E_coli_HM605 (behzadk/ParaGEM): Fatty acid activation
Organism: an organism or community that the file does not name
5 reactions and 1 gene.
The model file names no subsystems; reactions are grouped by the subsystem or pathway that their identifiers have in BiGG, VMH, KEGG or MetaCyc, so a group may be only a fragment of its pathway.

- ATP + CoA + Hexadecanoate (n-C16:0) → AMP + Palmitoyl-CoA (n-C16:0CoA) + Diphosphate in the cytosol. Fatty acid  CoA ligase  hexadecanoate (EC 6.2.1.3), encoded by EIL73805_1.
- ATP + CoA + Hexadecenoate (n-C16:1) → AMP + Hexadecenoyl-CoA (n-C16:1CoA) + Diphosphate in the cytosol. Fatty acid  CoA ligase  hexadecenoate, encoded by EIL73805_1.
- ATP + CoA + Octadecanoate (n-C18:0) → AMP + Diphosphate + Stearoyl-CoA (n-C18:0CoA) in the cytosol. Fatty acid  CoA ligase  octadecanoate (EC 6.2.1.3), encoded by EIL73805_1.
- ATP + CoA + Octadecenoate (n-C18:1) → AMP + Octadecenoyl-CoA (n-C18:1CoA) + Diphosphate in the cytosol. Fatty acid  CoA ligase  octadecenoate, encoded by EIL73805_1.
- ATP + CoA + Octanoate (n-C8:0) → AMP + Octanoyl-CoA (n-C8:0CoA) + Diphosphate in the cytosol. Fatty-acid--CoA ligase (octanoate) (EC 6.2.1.3), encoded by EIL73805_1.